One subsystem of model_exact_candidate (BT287/gem_fork), a genome-scale metabolic model of an organism or community that the file does not name: 195 reactions and 221 genes (part 1 of 3).

reaction | equation | compartment | EC | gene rule | PMID
Enoyl-[acyl-carrier-protein] reductase [NADh] (EC 1.3.1.9);Enoyl-[acyl-carrier-protein] reductase [FMN] (EC 1.3.1.9) homolog(BSU... <Preview truncated at 128 characters> | H+ + NADH + Trans-Tetradec-2-enoyl-[acyl-carrier protein] -> NAD+ + Tetradecanoyl-[acp]|Tetradecanoyl-[acyl-carrier protein]|Myristoyl-[acyl-carrier protein]|myristoyl-[acyl-carrier protein]|Myris... <Preview truncated at 128 characters> | cytosol | - | ogc_530 | -
3-oxoacyl-[acyl-carrier-protein] synthase III (EC 2.3.1.41);3-oxoacyl-[acyl-carrier-protein] synthase, KASIII (EC 2.3.1.41)(BSU1... <Preview truncated at 128 characters> | H+ + Malonyl-[acyl-carrier protein] + Tetradecanoyl-[acp]|Tetradecanoyl-[acyl-carrier protein]|Myristoyl-[acyl-carrier protein]|myristoyl-[acyl-carrier protein]|Myris... <Preview truncated at 128 characters> -> 3-Oxohexadecanoyl-[acyl-carrier protein] + Acyl carrier protein + CO2 | cytosol | - | (ogc_100 and ogc_438) or ((ogc_11034 or ogc_11035) and ogc_438) | -
3-oxoacyl-[acyl-carrier-protein] synthase III (EC 2.3.1.41);3-oxoacyl-[acyl-carrier-protein] synthase, KASIII (EC 2.3.1.41)(BSU1... <Preview truncated at 128 characters> | Acyl carrier protein + Acetyl-CoA <-> Acetyl-ACP + CoA | cytosol | - | (ogc_100 and ogc_438) or ((ogc_11034 or ogc_11035) and ogc_438) | -
octanoyl-[acp]:lipoyl-carrier-protein-E2N-octanoyltransferase | Lipoyl-carrierproteinE2 | [Lipoyl-carrierproteinE2]-L-lysine | [E2protein]-L-lysine + Octanoyl-ACP (n-C8:0ACP) <-> Acyl carrier protein + [Lipoyl-carrierproteinE2]-N6-octanoyl-L-lysine | [E2protein]-N6-octanoyl-L-lysine | cytosol | - | ogc_310 | -
octanoyl-[acp]:Glycine-cleavage-system-hN-octanoyltransferase | GlycinecleavagesystemH | [GlycinecleavagesystemH]-L-lysine | [GcvH]-L-lysine | [GCSH]-L-lysine + Octanoyl-ACP (n-C8:0ACP) <-> Acyl carrier protein + [GlycinecleavagesystemH]-N6-octanoyl-L-lysine | [GcvH]-N6-octanoyl-L-lysine | [GCSH]-N6-octanoyl-L-lysine | cytosol | - | ogc_2139 or ogc_12045 | -
[acyl-carrier-protein] phosphodiesterase | Acyl carrier protein + H2O -> Apoprotein + H+ + Pantetheine 4-phosphate | cytosol | 3.1.4.14 | ogc_167 or ogc_2884 or ogc_5670 or ogc_8724 or ogc_9379 | -
Acyl-carrier protein synthase | Apoprotein + CoA -> Acyl carrier protein + H+ + Adenosine 3,5-bisphosphate | cytosol | 2.7.8.7 | ogc_1112 | -
Malonyl CoA-acyl carrier protein transacylase (EC 2.3.1.39) | Acyl carrier protein + Malonyl CoA -> CoA + Malonyl-[acyl-carrier protein] | cytosol | - | ogc_147 | -
3-oxoacyl-[acyl-carrier-protein] synthase III (EC 2.3.1.41);3-oxoacyl-[acyl-carrier-protein] synthase, KASIII (EC 2.3.1.41)(BSU1... <Preview truncated at 128 characters> | 2-methylbutanoyl-ACP|2-methylbutyryl-ACP + H+ + Malonyl-[acyl-carrier protein] -> 4-methyl-3-oxo-hexanoyl-ACP + Acyl carrier protein + CO2 | cytosol | 2.3.1.0 | (ogc_100 and ogc_438) or ((ogc_11034 or ogc_11035) and ogc_438) | -
Malonyl CoA-acyl carrier protein transacylase (EC 2.3.1.39) | 2-Methylbutanoyl-CoA + Acyl carrier protein <-> 2-methylbutanoyl-ACP|2-methylbutyryl-ACP + CoA | cytosol | 2.3.1.0 | ogc_147 | -
Malonyl CoA-acyl carrier protein transacylase (EC 2.3.1.39) | Acyl carrier protein + Isovaleryl-CoA <-> 3-methylbutanoyl-ACP|isovaleryl-ACP + CoA | cytosol | 2.3.1.0 | ogc_147 | -
3-oxoacyl-[acyl-carrier-protein] synthase III (EC 2.3.1.41);3-oxoacyl-[acyl-carrier-protein] synthase, KASIII (EC 2.3.1.41)(BSU1... <Preview truncated at 128 characters> | 3-methylbutanoyl-ACP|isovaleryl-ACP + H+ + Malonyl-[acyl-carrier protein] -> 5-methyl-3-oxo-hexanoyl-ACP + Acyl carrier protein + CO2 | cytosol | 2.3.1.0 | (ogc_100 and ogc_438) or ((ogc_11034 or ogc_11035) and ogc_438) | -
Malonyl CoA-acyl carrier protein transacylase (EC 2.3.1.39) | Acyl carrier protein + Isobutyryl-CoA <-> 2-methylpropionyl-ACP|isobutyryl-ACP + CoA | cytosol | 2.3.1.0 | ogc_147 | -
3-oxoacyl-[acyl-carrier-protein] synthase III (EC 2.3.1.41);3-oxoacyl-[acyl-carrier-protein] synthase, KASIII (EC 2.3.1.41)(BSU1... <Preview truncated at 128 characters> | 2-methylpropionyl-ACP|isobutyryl-ACP + H+ + Malonyl-[acyl-carrier protein] -> 4-methyl-3-oxo-pentanoyl-ACP + Acyl carrier protein + CO2 | cytosol | 2.3.1.0 | (ogc_100 and ogc_438) or ((ogc_11034 or ogc_11035) and ogc_438) | -
3-oxoacyl-[acyl-carrier-protein] synthase III (EC 2.3.1.41);3-oxoacyl-[acyl-carrier-protein] synthase, KASIII (EC 2.3.1.41)(BSU1... <Preview truncated at 128 characters> | 8-methyl-decanoyl-ACP + H+ + Malonyl-[acyl-carrier protein] -> 10-methyl-3-oxo-dodecanoyl-ACP + Acyl carrier protein + CO2 | cytosol | 2.3.1.0 | (ogc_100 and ogc_438) or ((ogc_11034 or ogc_11035) and ogc_438) | -
3-oxoacyl-[acyl-carrier protein] reductase (EC 1.1.1.100);3-oxoacyl-[acyl-carrier protein] reductase(BSU16870);3-oxoacyl-[acyl-c... <Preview truncated at 128 characters> | 10-methyl-3-oxo-dodecanoyl-ACP + H+ + NADPH <-> 10-methyl-3-hydroxy-dodecanoyl-ACP + NADP+ | cytosol | 1.1.1.0 | (ogc_148 and (ogc_1549 or ogc_20243) and (ogc_3370 or ogc_4638)) or ogc_148 | -
3-oxoacyl-[acyl-carrier-protein] synthase III (EC 2.3.1.41);3-oxoacyl-[acyl-carrier-protein] synthase, KASIII (EC 2.3.1.41)(BSU1... <Preview truncated at 128 characters> | 12-methyl-tetra-decanoyl-ACP + H+ + Malonyl-[acyl-carrier protein] -> 14-methyl-3-oxo-hexa-decanoyl-ACP + Acyl carrier protein + CO2 | cytosol | 2.3.1.0 | (ogc_100 and ogc_438) or ((ogc_11034 or ogc_11035) and ogc_438) | -
3-oxoacyl-[acyl-carrier-protein] synthase III (EC 2.3.1.41);3-oxoacyl-[acyl-carrier-protein] synthase, KASIII (EC 2.3.1.41)(BSU1... <Preview truncated at 128 characters> | 5-methyl-trans-hex-2-enoyl-ACP + H+ + Malonyl-[acyl-carrier protein] -> 7-methyl-3-oxo-octanoyl-ACP + Acyl carrier protein + CO2 | cytosol | 2.3.1.0 | (ogc_100 and ogc_438) or ((ogc_11034 or ogc_11035) and ogc_438) | -
Malonyl CoA-acyl carrier protein transacylase (EC 2.3.1.39) | CoA + Tetradecanoyl-[acp]|Tetradecanoyl-[acyl-carrier protein]|Myristoyl-[acyl-carrier protein]|myristoyl-[acyl-carrier protein]|Myris... <Preview truncated at 128 characters> -> Acyl carrier protein + Tetradecanoyl-CoA (n-C14:0CoA) | cytosol | - | ogc_147 | -
Glycerol 3 phosphate O acyltransferase | 0.07 Iso C170 CoA + 0.17 Anteiso C170 CoA + 0.01 Iso C140 CoA + 0.2 Iso C150 CoA + 0.34 Anteiso C150 CoA + 0.05 Iso C160 CoA + Glycerol 3-phosphate + 0.1 Palmitoyl-CoA (n-C16:0CoA) + 0.03 Stearyl CoA n C180CoA + 0.03 Tetradecanoyl-CoA (n-C14:0CoA) -> 0.01 1 Acyl sn glycerol 3 phsophate + CoA | cytosol | - | ogc_11165 or ogc_2287 | -
1 acylglycerol 3 phosphate O acyltransferase | 0.01 1 Acyl sn glycerol 3 phsophate + 0.07 Iso C170 CoA + 0.17 Anteiso C170 CoA + 0.01 Iso C140 CoA + 0.2 Iso C150 CoA + 0.34 Anteiso C150 CoA + 0.05 Iso C160 CoA + 0.1 Palmitoyl-CoA (n-C16:0CoA) + 0.03 Stearyl CoA n C180CoA + 0.03 Tetradecanoyl-CoA (n-C14:0CoA) <-> 0.01 1 2 diacyl sn glycerol 3 phosphate + CoA | cytosol | - | ogc_2287 or strain_GAP_240 or strain_GAP_336 or strain_GAP_401 or strain_GAP_249 | -
Phosphatidic acid phosphatase | 0.01 1 2 diacyl sn glycerol 3 phosphate + H2O -> 0.01 1 2 diacylglycerol + Phosphate | cytosol | - | GAP | -
Diacylglycerol kinase | 0.01 1 2 diacylglycerol + ATP -> 0.01 1 2 diacyl sn glycerol 3 phosphate + ADP + H+ | cytosol | - | ogc_2140 | -
Phosphatidate cytidylyltransferase | 0.01 1 2 diacyl sn glycerol 3 phosphate + CTP + H+ -> 0.01 CDPdiacylglycerol B subtilis + Diphosphate | cytosol | - | ogc_153 | -
CDPdiacylglycerol serine O phosphatidyltransferase | 0.01 CDPdiacylglycerol B subtilis + L-Serine -> CMP + H+ + 0.01 Phosphatidylserine B subtilis | cytosol | - | ogc_828 or ogc_608 or ogc_18699 | -
Phosphatidylserine decarboxylase | 0.01 Phosphatidylserine B subtilis -> CO2 + 0.01 Phosphatidylethanolamine B subtilis | cytosol | - | ogc_1197 | -
CDPdiacylglycerolsn glycerol 3 phosphate 3 phosphatidyltransferase | 0.01 CDPdiacylglycerol B subtilis + Glycerol 3-phosphate -> CMP + H+ + 0.01 Phosphatidylglycerophosphate B subtilis | cytosol | - | ogc_608 or ogc_18699 | -
Phosphatidylglycerophosphate phosphohydrolase | H2O + 0.01 Phosphatidylglycerophosphate B subtilis -> 0.01 Phosphatidylglycerol B subtils + Phosphate | cytosol | - | GAP | -
Lysylphosphatidylglycerol synthesis | ATP + L-Lysine + 0.01 Phosphatidylglycerol B subtils -> AMP + H+ + 0.01 Lysylphophatidylglycerol + Diphosphate | cytosol | - | GAP | -
Cardiolipin synthase | 0.02 Phosphatidylglycerol B subtils -> 0.01 Cardiolipin B subtilis + Glycerol | cytosol | - | ogc_2454 or ogc_9343 or ogc_14107 or ogc_19289 or ogc_2454 or ogc_2733 or ogc_2866 or ogc_7591 or ogc_7855 or ogc_8049 or ogc_9343 or ogc_10393 or ogc_11018 or ogc_11986 or ogc_11987 or ogc_14107 or ogc_17179 or ogc_2454 or ogc_2733 or ogc_2866 or ogc_7591 or ogc_7855 or ogc_8049 or ogc_9343 or ogc_10393 or ogc_11018 or ogc_11986 or ogc_11987 or ogc_14107 or ogc_17179 | -
Cardiolipin synthetase (EC 2.7.8.-) | 2 Phosphatidylglycerol (dihexadecanoyl, n-C16:0) <-> Glycerol + Palmitoylcardiolipin (B. subtilis) | cytosol | - | ogc_2733 or ogc_8049 or ogc_2866 or ogc_14107 | -
Cardiolipin synthetase (EC 2.7.8.-) | 2 Phosphatidylglycerol (ditetradecanoyl, n-C14:0) <-> Glycerol + Myristoylcardiolipin (B. subtilis) | cytosol | - | ogc_2733 or ogc_8049 or ogc_2866 or ogc_14107 | -
Cardiolipin synthetase (EC 2.7.8.-) | 2 Phosphatidylglycerol (dioctadecanoyl, n-C18:0) <-> Glycerol + Stearoylcardiolipin (B. subtilis) | cytosol | - | ogc_2733 or ogc_8049 or ogc_2866 or ogc_14107 | -
Cardiolipin synthetase (EC 2.7.8.-) | 2 Diisoheptadecanoylphosphatidylglycerol <-> Glycerol + Isoheptadecanoylcardiolipin (B. subtilis) | cytosol | - | ogc_2733 or ogc_8049 or ogc_2866 or ogc_14107 | -
Cardiolipin synthetase (EC 2.7.8.-) | 2 Dianteisoheptadecanoylphosphatidylglycerol <-> Anteisoheptadecanoylcardiolipin (B. subtilis) + Glycerol | cytosol | - | ogc_2733 or ogc_8049 or ogc_2866 or ogc_14107 | -
Cardiolipin synthetase (EC 2.7.8.-) | 2 Diisopentadecanoylphosphatidylglycerol <-> Glycerol + Isopentadecanoylcardiolipin (B. subtilis) | cytosol | - | ogc_2733 or ogc_8049 or ogc_2866 or ogc_14107 | -
Cardiolipin synthetase (EC 2.7.8.-) | 2 Dianteisopentadecanoylphosphatidylglycerol <-> Anteisopentadecanoylcardiolipin (B. subtilis) + Glycerol | cytosol | - | ogc_2733 or ogc_8049 or ogc_2866 or ogc_14107 | -
Cardiolipin synthetase (EC 2.7.8.-) | 2 Diisohexadecanoylphosphatidylglycerol <-> Glycerol + Isohexadecanoylcardiolipin (B. subtilis) | cytosol | - | ogc_2733 or ogc_8049 or ogc_2866 or ogc_14107 | -
UDP glucosyltransferase  monoglucosyl | 0.01 1 2 diacylglycerol + UDPglucose -> H+ + 0.01 Monoglucosyl 1 2 diacylglycerol + UDP | cytosol | - | ogc_1079 or ogc_19562 or ogc_19565 | -
UDP glucosyltransferase  triglucosyl | 0.01 1 2 diacylglycerol + 3 UDPglucose -> 3 H+ + 0.01 Triglucosyl 1 2 diacylglycerol + 3 UDP | cytosol | - | ogc_1079 or ogc_19562 or ogc_19565 | -
UDP glucosyltransferase  diglucosyl | 0.01 1 2 diacylglycerol + 2 UDPglucose -> 0.01 Diglucosyl 1 2 diacylglycerol + 2 H+ + 2 UDP | cytosol | - | ogc_1079 or ogc_19562 or ogc_19565 | -
Phosphate:acyl-ACP acyltransferase PlsX;Acyl-phosphate:glycerol-3-phosphate O-acyltransferase PlsY(BSU18070) | Glycerol 3-phosphate + Tetradecanoyl-CoA (n-C14:0CoA) -> 1-tetradecanoyl-sn-glycerol 3-phosphate + CoA | cytosol | 2.3.1.15 | ogc_146 and ogc_1756 | -
1-acyl-sn-glycerol-3-phosphate acyltransferase (EC 2.3.1.51) | 1-tetradecanoyl-sn-glycerol 3-phosphate + Tetradecanoyl-CoA (n-C14:0CoA) -> 1,2-ditetradecanoyl-sn-glycerol 3-phosphate + CoA | cytosol | 2.3.1.51 | ogc_2287 | -
1-acyl-sn-glycerol-3-phosphate acyltransferase (EC 2.3.1.51) | 1-tetradecanoyl-sn-glycerol 3-phosphate + Iso C140 CoA -> 1,2-diisotetradecanoyl-sn-glycerol 3-phosphate + CoA | cytosol | 2.3.1.51 | ogc_2287 | -
Acyl-CoA dehydrogenase (tetradecanoyl-CoA) | NAD+ + Tetradecanoyl-CoA (n-C14:0CoA) <-> H+ + NADH + Trans-Tetradec-2-enoyl-CoA | cytosol | 1.3.99.3 | ogc_1993 or ogc_2316 or ogc_3185 or ogc_5921 or ogc_7470 or ogc_8344 or ogc_11037 or ogc_13795 or ogc_20005 or ogc_1993 or ogc_2316 or ogc_3185 or ogc_5921 or ogc_7470 or ogc_8344 or ogc_11037 or ogc_13795 or ogc_20005 | -
3-hydroxyacyl-CoA dehydratase (3-hydroxytetradecanoyl-CoA) | (S)-3-Hydroxytetradecanoyl-CoA <-> H2O + Trans-Tetradec-2-enoyl-CoA | cytosol | 4.2.1.17, 4.2.1.74 | ogc_1866 or ogc_2177 or ogc_20035 or ogc_1866 or ogc_2177 or ogc_14055 or ogc_20035 | -
Enoyl-[acyl-carrier-protein] reductase [NADh] (EC 1.3.1.9);Enoyl-[acyl-carrier-protein] reductase [FMN] (EC 1.3.1.9) homolog(BSU... <Preview truncated at 128 characters> | H+ + NADH + Trans-Hexadec-2-enoyl-[acyl-carrier protein] -> Hexadecanoyl-acp + NAD+ | cytosol | - | ogc_530 | -
Malonyl CoA-acyl carrier protein transacylase (EC 2.3.1.39) | CoA + Hexadecanoyl-acp -> Acyl carrier protein + Palmitoyl-CoA (n-C16:0CoA) | cytosol | - | ogc_147 | -
Phosphate:acyl-ACP acyltransferase PlsX;Acyl-phosphate:glycerol-3-phosphate O-acyltransferase PlsY(BSU18070) | Glycerol 3-phosphate + Palmitoyl-CoA (n-C16:0CoA) -> 1-hexadecanoyl-sn-glycerol 3-phosphate + CoA | cytosol | 2.3.1.15 | ogc_146 and ogc_1756 | -
1-acyl-sn-glycerol-3-phosphate acyltransferase (EC 2.3.1.51) | 1-hexadecanoyl-sn-glycerol 3-phosphate + Palmitoyl-CoA (n-C16:0CoA) -> 1,2-dihexadecanoyl-sn-glycerol 3-phosphate + CoA | cytosol | 2.3.1.51 | ogc_2287 | -
1-acyl-sn-glycerol-3-phosphate acyltransferase (EC 2.3.1.51) | 1-hexadecanoyl-sn-glycerol 3-phosphate + Iso C160 CoA -> 1,2-diisohexadecanoyl-sn-glycerol 3-phosphate + CoA | cytosol | 2.3.1.51 | ogc_2287 | -
Acyl-CoA dehydrogenase (hexadecanoyl-CoA) | NAD+ + Palmitoyl-CoA (n-C16:0CoA) <-> H+ + Trans-Hexadec-2-enoyl-CoA + NADH | cytosol | - | ogc_1993 or ogc_2316 or ogc_3185 or ogc_5921 or ogc_7470 or ogc_8344 or ogc_11037 or ogc_13795 or ogc_20005 or ogc_1993 or ogc_2316 or ogc_3185 or ogc_5921 or ogc_7470 or ogc_8344 or ogc_11037 or ogc_13795 or ogc_20005 | -
3-hydroxyacyl-CoA dehydratase (3-hydroxyhexadecanoyl-CoA) | (S)-3-Hydroxyhexadecanoyl-CoA <-> H2O + Trans-Hexadec-2-enoyl-CoA | cytosol | 4.2.1.17, 4.2.1.74 | ogc_1866 or ogc_2177 or ogc_20035 or ogc_1866 or ogc_2177 or ogc_14055 or ogc_20035 | -
Enoyl-[acyl-carrier-protein] reductase [NADh] (EC 1.3.1.9);Enoyl-[acyl-carrier-protein] reductase [FMN] (EC 1.3.1.9) homolog(BSU... <Preview truncated at 128 characters> | 4-methyl-trans-hex-2-enoyl-ACP + H+ + NADH -> 4-methyl-hexanoyl-ACP + NAD+ | cytosol | 1.3.1.0 | ogc_530 | -
Enoyl-[acyl-carrier-protein] reductase [NADh] (EC 1.3.1.9);Enoyl-[acyl-carrier-protein] reductase [FMN] (EC 1.3.1.9) homolog(BSU... <Preview truncated at 128 characters> | 6-methyl-trans-oct-2-enoyl-ACP + H+ + NADH -> 6-methyl-octanoyl-ACP + NAD+ | cytosol | 1.3.1.0 | ogc_530 | -
Enoyl-[acyl-carrier-protein] reductase [NADh] (EC 1.3.1.9);Enoyl-[acyl-carrier-protein] reductase [FMN] (EC 1.3.1.9) homolog(BSU... <Preview truncated at 128 characters> | 8-methyl-trans-dec-2-enoyl-ACP + H+ + NADH -> 8-methyl-decanoyl-ACP + NAD+ | cytosol | 1.3.1.0 | ogc_530 | -
Enoyl-[acyl-carrier-protein] reductase [NADh] (EC 1.3.1.9);Enoyl-[acyl-carrier-protein] reductase [FMN] (EC 1.3.1.9) homolog(BSU... <Preview truncated at 128 characters> | 10-methyl-trans-dodec-2-enoyl-ACP + H+ + NADH -> 10-methyl-dodecanoyl-ACP + NAD+ | cytosol | 1.3.1.0 | ogc_530 | -
Enoyl-[acyl-carrier-protein] reductase [NADh] (EC 1.3.1.9);Enoyl-[acyl-carrier-protein] reductase [FMN] (EC 1.3.1.9) homolog(BSU... <Preview truncated at 128 characters> | 12-methyl-trans-tetra-dec-2-enoyl-ACP + H+ + NADH -> 12-methyl-tetra-decanoyl-ACP + NAD+ | cytosol | 1.3.1.0 | ogc_530 | -
Malonyl CoA-acyl carrier protein transacylase (EC 2.3.1.39) | 12-methyl-tetra-decanoyl-ACP + CoA -> Acyl carrier protein + Anteiso C150 CoA | cytosol | 2.3.1.0 | ogc_147 | -
Phosphate:acyl-ACP acyltransferase PlsX;Acyl-phosphate:glycerol-3-phosphate O-acyltransferase PlsY(BSU18070) | Anteiso C150 CoA + Glycerol 3-phosphate -> 1-anteisopentadecanoyl-sn-glycerol 3-phosphate + CoA | cytosol | 2.3.1.15 | ogc_146 and ogc_1756 | -
1-acyl-sn-glycerol-3-phosphate acyltransferase (EC 2.3.1.51) | 1-anteisopentadecanoyl-sn-glycerol 3-phosphate + Anteiso C150 CoA -> 1,2-dianteisopentadecanoyl-sn-glycerol 3-phosphate + CoA | cytosol | 2.3.1.51 | ogc_2287 | -
Enoyl-[acyl-carrier-protein] reductase [NADh] (EC 1.3.1.9);Enoyl-[acyl-carrier-protein] reductase [FMN] (EC 1.3.1.9) homolog(BSU... <Preview truncated at 128 characters> | 14-methyl-trans-hexa-dec-2-enoyl-ACP + H+ + NADH -> 14-methyl-hexa-decanoyl-ACP + NAD+ | cytosol | 1.3.1.0 | ogc_530 | -
Malonyl CoA-acyl carrier protein transacylase (EC 2.3.1.39) | 14-methyl-hexa-decanoyl-ACP + CoA -> Acyl carrier protein + fa12coa|Anteiso-C17:0 CoA Anteisoheptadecanoyl-CoA | cytosol | 2.3.1.0 | ogc_147 | -
Phosphate:acyl-ACP acyltransferase PlsX;Acyl-phosphate:glycerol-3-phosphate O-acyltransferase PlsY(BSU18070) | fa12coa|Anteiso-C17:0 CoA Anteisoheptadecanoyl-CoA + Glycerol 3-phosphate -> 1-anteisoheptadecanoyl-sn-glycerol 3-phosphate + CoA | cytosol | 2.3.1.15 | ogc_146 and ogc_1756 | -
Enoyl-[acyl-carrier-protein] reductase [NADh] (EC 1.3.1.9);Enoyl-[acyl-carrier-protein] reductase [FMN] (EC 1.3.1.9) homolog(BSU... <Preview truncated at 128 characters> | 5-methyl-trans-hex-2-enoyl-ACP + H+ + NADH -> 5-methyl-trans-hex-2-enoyl-ACP + NAD+ | cytosol | 1.3.1.0 | ogc_530 | -
Enoyl-[acyl-carrier-protein] reductase [NADh] (EC 1.3.1.9);Enoyl-[acyl-carrier-protein] reductase [FMN] (EC 1.3.1.9) homolog(BSU... <Preview truncated at 128 characters> | 7-methyl-trans-oct-2-enoyl-ACP + H+ + NADH -> 7-methyl-octanoyl-ACP + NAD+ | cytosol | 1.3.1.0 | ogc_530 | -
Enoyl-[acyl-carrier-protein] reductase [NADh] (EC 1.3.1.9);Enoyl-[acyl-carrier-protein] reductase [FMN] (EC 1.3.1.9) homolog(BSU... <Preview truncated at 128 characters> | 9-methyl-trans-dec-2-enoyl-ACP + H+ + NADH -> 9-methyl-decanoyl-ACP + NAD+ | cytosol | 1.3.1.0 | ogc_530 | -
Enoyl-[acyl-carrier-protein] reductase [NADh] (EC 1.3.1.9);Enoyl-[acyl-carrier-protein] reductase [FMN] (EC 1.3.1.9) homolog(BSU... <Preview truncated at 128 characters> | 11-methyl-trans-dodec-2-enoyl-ACP + H+ + NADH -> 11-methyl-dodecanoyl-ACP + NAD+ | cytosol | 1.3.1.0 | ogc_530 | -
Enoyl-[acyl-carrier-protein] reductase [NADh] (EC 1.3.1.9);Enoyl-[acyl-carrier-protein] reductase [FMN] (EC 1.3.1.9) homolog(BSU... <Preview truncated at 128 characters> | 13-methyl-trans-tetra-dec-2-enoyl-ACP + H+ + NADH -> 13-methyl-tetra-decanoyl-ACP + NAD+ | cytosol | 1.3.1.0 | ogc_530 | -
Malonyl CoA-acyl carrier protein transacylase (EC 2.3.1.39) | 13-methyl-tetra-decanoyl-ACP + CoA -> Acyl carrier protein + Iso C150 CoA | cytosol | 2.3.1.0 | ogc_147 | -
Phosphate:acyl-ACP acyltransferase PlsX;Acyl-phosphate:glycerol-3-phosphate O-acyltransferase PlsY(BSU18070) | Iso C150 CoA + Glycerol 3-phosphate -> 1-isopentadecanoyl-sn-glycerol 3-phosphate + CoA | cytosol | 2.3.1.15 | ogc_146 and ogc_1756 | -
1-acyl-sn-glycerol-3-phosphate acyltransferase (EC 2.3.1.51) | 1-isopentadecanoyl-sn-glycerol 3-phosphate + Iso C150 CoA -> 1,2-diisopentadecanoyl-sn-glycerol 3-phosphate + CoA | cytosol | 2.3.1.51 | ogc_2287 | -
Enoyl-[acyl-carrier-protein] reductase [NADh] (EC 1.3.1.9);Enoyl-[acyl-carrier-protein] reductase [FMN] (EC 1.3.1.9) homolog(BSU... <Preview truncated at 128 characters> | 15-methyl-trans-hexa-dec-2-enoyl-ACP + H+ + NADH -> 15-methyl-hexa-decanoyl-ACP + NAD+ | cytosol | 1.3.1.0 | ogc_530 | -
Malonyl CoA-acyl carrier protein transacylase (EC 2.3.1.39) | 15-methyl-hexa-decanoyl-ACP + CoA -> Acyl carrier protein + fa11coa|Iso-C17:0 CoA Isoheptadecanoyl-CoA | cytosol | 2.3.1.0 | ogc_147 | -
Phosphate:acyl-ACP acyltransferase PlsX;Acyl-phosphate:glycerol-3-phosphate O-acyltransferase PlsY(BSU18070) | fa11coa|Iso-C17:0 CoA Isoheptadecanoyl-CoA + Glycerol 3-phosphate -> CoA + 1-isoheptadecanoyl-sn-glycerol 3-phosphate | cytosol | 2.3.1.15 | ogc_146 and ogc_1756 | -
1-acyl-sn-glycerol-3-phosphate acyltransferase (EC 2.3.1.51) | fa11coa|Iso-C17:0 CoA Isoheptadecanoyl-CoA + 1-isoheptadecanoyl-sn-glycerol 3-phosphate -> 1,2-diisoheptadecanoyl-sn-glycerol 3-phosphate + CoA | cytosol | 2.3.1.51 | ogc_2287 | -
Enoyl-[acyl-carrier-protein] reductase [NADh] (EC 1.3.1.9);Enoyl-[acyl-carrier-protein] reductase [FMN] (EC 1.3.1.9) homolog(BSU... <Preview truncated at 128 characters> | 4-methyl-trans-pent-2-enoyl-ACP + H+ + NADH -> 4-methyl-pentanoyl-ACP + NAD+ | cytosol | 1.3.1.0 | ogc_530 | -
Enoyl-[acyl-carrier-protein] reductase [NADh] (EC 1.3.1.9);Enoyl-[acyl-carrier-protein] reductase [FMN] (EC 1.3.1.9) homolog(BSU... <Preview truncated at 128 characters> | 6-methyl-trans-hept-2-enoyl-ACP + H+ + NADH -> 6-methyl-heptanoyl-ACP + NAD+ | cytosol | 1.3.1.0 | ogc_530 | -
Enoyl-[acyl-carrier-protein] reductase [NADh] (EC 1.3.1.9);Enoyl-[acyl-carrier-protein] reductase [FMN] (EC 1.3.1.9) homolog(BSU... <Preview truncated at 128 characters> | 8-methyl-trans-non-2-enoyl-ACP + H+ + NADH -> 8-methyl-nonanoyl-ACP + NAD+ | cytosol | 1.3.1.0 | ogc_530 | -
Enoyl-[acyl-carrier-protein] reductase [NADh] (EC 1.3.1.9);Enoyl-[acyl-carrier-protein] reductase [FMN] (EC 1.3.1.9) homolog(BSU... <Preview truncated at 128 characters> | 12-methyl-trans-tridec-2-enoyl-ACP + H+ + NADH -> 12-methyl-tridecanoyl-ACP + NAD+ | cytosol | 1.3.1.0 | ogc_530 | -
Malonyl CoA-acyl carrier protein transacylase (EC 2.3.1.39) | 12-methyl-tridecanoyl-ACP + CoA -> Acyl carrier protein + Iso C140 CoA | cytosol | 2.3.1.0 | ogc_147 | -
Phosphate:acyl-ACP acyltransferase PlsX;Acyl-phosphate:glycerol-3-phosphate O-acyltransferase PlsY(BSU18070) | Iso C140 CoA + Glycerol 3-phosphate -> 1-tetradecanoyl-sn-glycerol 3-phosphate + CoA | cytosol | 2.3.1.15 | ogc_146 and ogc_1756 | -
Enoyl-[acyl-carrier-protein] reductase [NADh] (EC 1.3.1.9);Enoyl-[acyl-carrier-protein] reductase [FMN] (EC 1.3.1.9) homolog(BSU... <Preview truncated at 128 characters> | 14-methyl-trans-pentadec-2-enoyl-ACP + H+ + NADH -> 14-methyl-pentadecanoyl-ACP + NAD+ | cytosol | 1.3.1.0 | ogc_530 | -
Malonyl CoA-acyl carrier protein transacylase (EC 2.3.1.39) | 14-methyl-pentadecanoyl-ACP + CoA -> Acyl carrier protein + Iso C160 CoA | cytosol | 2.3.1.0 | ogc_147 | -
Phosphate:acyl-ACP acyltransferase PlsX;Acyl-phosphate:glycerol-3-phosphate O-acyltransferase PlsY(BSU18070) | Iso C160 CoA + Glycerol 3-phosphate -> 1-hexadecanoyl-sn-glycerol 3-phosphate + CoA | cytosol | 2.3.1.15 | ogc_146 and ogc_1756 | -
Enoyl-[acyl-carrier-protein] reductase [NADh] (EC 1.3.1.9);Enoyl-[acyl-carrier-protein] reductase [FMN] (EC 1.3.1.9) homolog(BSU... <Preview truncated at 128 characters> | H+ + NADH + Trans-Octodec-2-enoyl-ACP -> NAD+ + Octodecanoyl-ACP | cytosol | 1.3.1.0 | ogc_530 | -
Malonyl CoA-acyl carrier protein transacylase (EC 2.3.1.39) | CoA + Octodecanoyl-ACP -> Acyl carrier protein + Stearoyl-CoA (n-C18:0CoA) | cytosol | 2.3.1.3 | ogc_147 | -
Phosphate:acyl-ACP acyltransferase PlsX;Acyl-phosphate:glycerol-3-phosphate O-acyltransferase PlsY(BSU18070) | Glycerol 3-phosphate + Stearoyl-CoA (n-C18:0CoA) -> 1-octadecanoyl-sn-glycerol 3-phosphate + CoA | cytosol | 2.3.1.15 | ogc_146 and ogc_1756 | -
1-acyl-sn-glycerol-3-phosphate acyltransferase (EC 2.3.1.51) | 1-octadecanoyl-sn-glycerol 3-phosphate + Stearoyl-CoA (n-C18:0CoA) -> 1,2-dioctadecanoyl-sn-glycerol 3-phosphate + CoA | cytosol | 2.3.1.51 | ogc_2287 | -
(3R)-3-hydroxyacyl-[acyl-carrier-protein]:NADP+oxidoreductase | 3-Oxoacyl-[acyl-carrierprotein] + H+ + NADPH -> (3R)-3-Hydroxyacyl-[acyl-carrier protein] + NADP+ | cytosol | - | (ogc_148 and (ogc_1549 or ogc_20243) and (ogc_3370 or ogc_4638)) or ogc_148 | -
3-oxoacyl-[acyl-carrier protein] reductase (EC 1.1.1.100);3-oxoacyl-[acyl-carrier protein] reductase(BSU16870);3-oxoacyl-[acyl-c... <Preview truncated at 128 characters> | 5-methyl-3-oxo-hexanoyl-ACP + H+ + NADPH -> 5-methyl-3-oxo-hexanoyl-ACP + NADP+ | cytosol | 1.1.1.0 | (ogc_148 and (ogc_1549 or ogc_20243) and (ogc_3370 or ogc_4638)) or ogc_148 | -
beta-D-Galactosyl-1,4-beta-D-glucosylceramidegalactohydrolase | beta-D-Galactosyl-1,4-beta-D-glucosylceramide|Lactosylceramide|Gal-beta1->4Glc-beta1->1Cer|LacCer|Lactosyl-N-acylsphingosine|D-.... <Preview truncated at 128 characters> + H2O -> D-Galactose + Glucosylceramide | cytosol | - | ogc_3215 or ogc_5580 or ogc_7835 or ogc_3489 or ogc_4289 | -
3-methyl-2-oxobutanoate:[dihydrolipoyllysine-residue(2-methylpropanoyl)transferase]lipoyllysine2-oxidoreductase(decarboxylating,... <Preview truncated at 128 characters> | 3-Methyl-2-oxobutanoate + Lipoamide -> CO2 + S-(2-Methylpropanoyl)-dihydrolipoamide|S-(2-Methylpropionyl)-dihydrolipoamide|[Dihydrolipoyllysine-residue (2-methylpropanoyl)tr... <Preview truncated at 128 characters> | cytosol | - | ogc_192 and ogc_1577 | -
Glycerophosphodiester phosphodiesterase (Glycerophosphocholine) | Sn-Glycero-3-phosphocholine + H2O -> Choline + Glycerol 3-phosphate + H+ | cytosol | 3.1.4.2, 3.1.4.46 | ogc_863 or ogc_1837 or ogc_2108 or ogc_6654 or ogc_7217 or ogc_7320 or ogc_8667 or ogc_12718 or ogc_13114 or ogc_19059 | -
CDP-diacylglycerol--glycerol-3-phosphate 3-phosphatidyltransferase (EC 2.7.8.5) | CDP-1,2-diisoheptadecanoylglycerol + Glycerol 3-phosphate <-> CMP + Diisoheptadecanoylphosphatidylglycerophosphate | cytosol | 2.7.8.5 | ogc_608 or ogc_18699 | -
CDP-diacylglycerol--glycerol-3-phosphate 3-phosphatidyltransferase (EC 2.7.8.5) | CDP-1,2-dianteisoheptadecanoylglycerol + Glycerol 3-phosphate <-> CMP + Dianteisoheptadecanoylphosphatidylglycerophosphate | cytosol | 2.7.8.5 | ogc_608 or ogc_18699 | -
CDP-diacylglycerol--glycerol-3-phosphate 3-phosphatidyltransferase (EC 2.7.8.5) | CDP-1,2-diisopentadecanoylglycerol + Glycerol 3-phosphate <-> CMP + Diisopentadecanoylphosphatidylglycerophosphate | cytosol | 2.7.8.5 | ogc_608 or ogc_18699 | -
CDP-diacylglycerol--glycerol-3-phosphate 3-phosphatidyltransferase (EC 2.7.8.5) | CDP-1,2-dianteisopentadecanoylglycerol + Glycerol 3-phosphate <-> CMP + Dianteisopentadecanoylphosphatidylglycerophosphate | cytosol | 2.7.8.5 | ogc_608 or ogc_18699 | -
CDP-diacylglycerol--glycerol-3-phosphate 3-phosphatidyltransferase (EC 2.7.8.5) | CDP-1,2-diisohexadecanoylglycerol + Glycerol 3-phosphate <-> CMP + Diisohexadecanoylphosphatidylglycerophosphate | cytosol | 2.7.8.5 | ogc_608 or ogc_18699 | -
Glycerophosphodiester phosphodiesterase (Glycerophosphoethanolamine) | Sn-Glycero-3-phosphoethanolamine + H2O -> Ethanolamine + Glycerol 3-phosphate + H+ | cytosol | 3.1.4.2, 3.1.4.46 | ogc_863 or ogc_1837 or ogc_2108 or ogc_6654 or ogc_7217 or ogc_7320 or ogc_8667 or ogc_12718 or ogc_13114 or ogc_19059 | -
Glycerophosphodiester phosphodiesterase (Glycerophosphoglycerol) | Glycerophosphoglycerol + H2O -> Glycerol 3-phosphate + Glycerol + H+ | cytosol | 3.1.4.46 | ogc_863 or ogc_1837 or ogc_2108 or ogc_6654 or ogc_7217 or ogc_7320 or ogc_8667 or ogc_12718 or ogc_13114 or ogc_19059 | -
CDP-diacylglycerol--serine O-phosphatidyltransferase (EC 2.7.8.8) | CDP-1,2-ditetradecanoylglycerol + L-Serine -> CMP + H+ + phosphatidylserine ditetradecanoyl | cytosol | 2.7.8.8 | ogc_828 | -
Phosphatidylserine decarboxylase (EC 4.1.1.65) | 2 H+ + phosphatidylserine ditetradecanoyl <-> CO2 + Phosphatidylethanolamine (ditetradecanoyl, n-C14:0) | cytosol | 4.1.1.65 | ogc_1197 | -
CDP-diacylglycerol--serine O-phosphatidyltransferase (EC 2.7.8.8) | CDP-1,2-dihexadecanoylglycerol + L-Serine -> CMP + H+ + phosphatidylserine dihexadecanoyl|phosphatidylserine (dihexadecanoyl, n-C16:0) | cytosol | 2.7.8.8 | ogc_828 | -
Phosphatidylserine decarboxylase (EC 4.1.1.65) | 2 H+ + phosphatidylserine dihexadecanoyl|phosphatidylserine (dihexadecanoyl, n-C16:0) <-> CO2 + Phosphatidylethanolamine (dihexadecanoyl, n-C16:0) | cytosol | 4.1.1.65 | ogc_1197 | -

Subsystem: Fatty Acid Metabolism